folatetransformations in an organism or community that the file does not name
Subsystem of PlantCoreMetabolism v2.0.0 (sshameer/DielLeafModeling), a genome-scale metabolic model of an organism or community that the file does not name. It holds 11 reactions.

1. HOMOCYSMETB12-RXN:5-methyltetrahydrofolate--homocysteine S-methyltransferase, EC 2.1.1.13
   5-METHYL-THF + HOMO-CYS → L-Methionine + Tetrahydrofolate  (plastid)

2. FORMATETHFLIG-RXN:Formate--tetrahydrofolate ligase, EC 6.3.4.3
   0.1 aATP [plastid] + Tetrahydrofolate [plastid] + 0.9 ATP [plastid] + Formate [plastid] + 0.4 H+ [plastid] → 10-FORMYL-THF [plastid] + 0.2 aADP [plastid] + 0.7 Pi [cytoplasm] + 0.3 aPi [cytoplasm] + 0.8 ADP [plastid]

3. FORMYLTHFDEFORMYL-RXN:Formyltetrahydrofolate deformylase, EC 3.5.1.10
   H2O + 10-FORMYL-THF → Tetrahydrofolate + H+ + Formate  (plastid)

4. GLYOHMETRANS-RXN:NIL, EC 2.1.2.1
   Tetrahydrofolate + L-Serine ⇌ Glycine + H2O + METHYLENE-THF  (plastid)

5. GLYOHMETRANS-RXN:NIL, EC 2.1.2.1
   L-Serine + Tetrahydrofolate ⇌ H2O + METHYLENE-THF + Glycine  (mitochondrion)

6. GCVMULTI-RXN:NIL
   Glycine + NAD + Tetrahydrofolate → CARBON-DIOXIDE + METHYLENE-THF + NADH + NH3  (mitochondrion)

7. HOMOCYSMETB12-RXN:5-methyltetrahydrofolate--homocysteine S-methyltransferase, EC 2.1.1.13
   5-METHYL-THF + HOMO-CYS → Tetrahydrofolate + L-Methionine  (cytoplasm)

8. GLYOHMETRANS-RXN:NIL, EC 2.1.2.1
   L-Serine + Tetrahydrofolate ⇌ Glycine + H2O + METHYLENE-THF  (cytoplasm)

9. 1.5.1.20-RXN:Methylenetetrahydrofolate reductase (NADPH)
   NADH + H+ + METHYLENE-THF → 5-METHYL-THF + NAD  (cytoplasm)

10. METHYLENETHFDEHYDROG-NADP-RXN:Methylenetetrahydrofolate dehydrogenase (NADP+), EC 1.5.1.5
   NADP + METHYLENE-THF → 5-10-METHENYL-THF + NADPH  (cytoplasm)

11. METHENYLTHFCYCLOHYDRO-RXN:Methenyltetrahydrofolate cyclohydrolase, EC 3.5.4.9
   5-10-METHENYL-THF + H2O → 10-FORMYL-THF + H+  (cytoplasm)